Transport reactions in Homo sapiens (part 6 of 27)
Subsystem of ecModel_batch (SysBioChalmers/EnzymeConstrained_humanModels), a genome-scale metabolic model of Homo sapiens. It holds 5462 reactions and 575 genes.

reaction | equation | compartment | EC | gene rule | PMID
HMR_5094 | ornithine [extracellular] -> ornithine [cytosol] | several | - | SLC7A2 or SLC38A4 or SLC7A1 or SLC7A3 | -
HMR_5829 | glycine [extracellular] + Na+ [extracellular] + ornithine [cytosol] -> glycine [cytosol] + Na+ [cytosol] + ornithine [extracellular] | several | - | SLC7A6 | -
HMR_5464 | glycine [cytosol] + tyrosine [extracellular] -> glycine [extracellular] + tyrosine [cytosol] | several | - | SLC7A5 | -
HMR_5589 | glycine [extracellular] + Na+ [extracellular] + serine [cytosol] -> glycine [cytosol] + Na+ [cytosol] + serine [extracellular] | several | - | SLC7A6 or SLC7A5 | -
HMR_5467 | glycine [cytosol] + proline [extracellular] -> glycine [extracellular] + proline [cytosol] | several | - | SLC7A5 | -
HMR_5590 | glycine [extracellular] + methionine [cytosol] + Na+ [extracellular] -> glycine [cytosol] + methionine [extracellular] + Na+ [cytosol] | several | - | SLC7A6 or SLC7A5 | -
HMR_5469 | glycine [cytosol] + valine [extracellular] -> glycine [extracellular] + valine [cytosol] | several | - | SLC7A5 | -
HMR_5591 | glycine [extracellular] + Na+ [extracellular] + tryptophan [cytosol] -> glycine [cytosol] + Na+ [cytosol] + tryptophan [extracellular] | several | - | SLC7A6 or SLC7A5 | -
HMR_5470 | glycine [cytosol] + threonine [extracellular] -> glycine [extracellular] + threonine [cytosol] | several | - | SLC7A5 or SLC7A10 or SLC3A2 | -
HMR_5592 | glycine [extracellular] + Na+ [extracellular] + phenylalanine [cytosol] -> glycine [cytosol] + Na+ [cytosol] + phenylalanine [extracellular] | several | - | SLC7A6 or SLC7A5 | -
HMR_5471 | glycine [cytosol] + homoserine [extracellular] -> glycine [extracellular] + homoserine [cytosol] | several | - | SLC7A5 | -
HMR_5593 | glycine [extracellular] + Na+ [extracellular] + tyrosine [cytosol] -> glycine [cytosol] + Na+ [cytosol] + tyrosine [extracellular] | several | - | SLC7A6 or SLC7A5 | -
HMR_5472 | glycine [cytosol] + isoleucine [extracellular] -> glycine [extracellular] + isoleucine [cytosol] | several | - | SLC7A5 | -
HMR_5594 | cysteine [cytosol] + glycine [extracellular] + Na+ [extracellular] -> cysteine [extracellular] + glycine [cytosol] + Na+ [cytosol] | several | - | SLC7A6 or SLC7A5 | -
HMR_5718 | cysteine [extracellular] + Na+ [extracellular] + valine [cytosol] -> cysteine [cytosol] + Na+ [cytosol] + valine [extracellular] | several | - | SLC7A6 | -
HMR_5556 | cysteine [cytosol] + isoleucine [extracellular] -> cysteine [extracellular] + isoleucine [cytosol] | several | - | SLC7A5 | -
HMR_5719 | cysteine [extracellular] + Na+ [extracellular] + threonine [cytosol] -> cysteine [cytosol] + Na+ [cytosol] + threonine [extracellular] | several | - | SLC7A6 or SLC1A5 or SLC1A4 or SLC7A11 | -
HMR_5639 | cysteine [cytosol] + Na+ [extracellular] + serine [extracellular] -> cysteine [extracellular] + Na+ [cytosol] + serine [cytosol] | several | - | SLC7A6 or SLC1A5 or SLC1A4 | -
HMR_5720 | cysteine [extracellular] + homoserine [cytosol] + Na+ [extracellular] -> cysteine [cytosol] + homoserine [extracellular] + Na+ [cytosol] | several | - | SLC7A6 | -
HMR_5654 | cysteine [cytosol] + methionine [extracellular] + Na+ [extracellular] -> cysteine [extracellular] + methionine [cytosol] + Na+ [cytosol] | several | - | SLC7A6 or SLC7A5 | -
HMR_5721 | cysteine [extracellular] + isoleucine [cytosol] + Na+ [extracellular] -> cysteine [cytosol] + isoleucine [extracellular] + Na+ [cytosol] | several | - | SLC7A6 | -
HMR_5669 | cysteine [cytosol] + Na+ [extracellular] + tryptophan [extracellular] -> cysteine [extracellular] + Na+ [cytosol] + tryptophan [cytosol] | several | - | SLC7A6 or SLC7A5 | -
HMR_5867 | cysteine [extracellular] + lysine [cytosol] + Na+ [extracellular] -> cysteine [cytosol] + lysine [extracellular] + Na+ [cytosol] | several | - | SLC7A6 | -
HMR_5684 | cysteine [cytosol] + Na+ [extracellular] + phenylalanine [extracellular] -> cysteine [extracellular] + Na+ [cytosol] + phenylalanine [cytosol] | several | - | SLC7A6 | -
HMR_5869 | cysteine [extracellular] + Na+ [extracellular] + ornithine [cytosol] -> cysteine [cytosol] + Na+ [cytosol] + ornithine [extracellular] | several | - | SLC7A6 | -
HMR_5699 | cysteine [cytosol] + Na+ [extracellular] + tyrosine [extracellular] -> cysteine [extracellular] + Na+ [cytosol] + tyrosine [cytosol] | several | - | SLC7A6 | -
HMR_5870 | cysteine [extracellular] + histidine [cytosol] + Na+ [extracellular] -> cysteine [cytosol] + histidine [extracellular] + Na+ [cytosol] | several | - | SLC7A6 | -
HMR_5730 | cysteine [cytosol] + leucine [extracellular] + Na+ [extracellular] -> cysteine [extracellular] + leucine [cytosol] + Na+ [cytosol] | several | - | SLC7A6 | -
HMR_6377 | cysteine [extracellular] + Na+ [extracellular] -> cysteine [cytosol] + Na+ [cytosol] | several | - | SLC6A15 or SLC1A5 or SLC1A4 or SLC38A4 or SLC6A19 or SLC6A14 | -
HMR_5745 | cysteine [cytosol] + Na+ [extracellular] + proline [extracellular] -> cysteine [extracellular] + Na+ [cytosol] + proline [cytosol] | several | - | SLC7A6 | -
HMR_9599 | chloride [extracellular] + cysteine [extracellular] + 2 Na+ [extracellular] -> chloride [cytosol] + cysteine [cytosol] + 2 Na+ [cytosol] | several | - | SLC6A9 or SLC6A14 | -
HMR_5775 | cysteine [cytosol] + Na+ [extracellular] + valine [extracellular] -> cysteine [extracellular] + Na+ [cytosol] + valine [cytosol] | several | - | SLC7A6 | -
CYSB0AT3tc: Cysteine Transport by B0At3 | chloride [extracellular] + cysteine [extracellular] + Na+ [extracellular] -> chloride [cytosol] + cysteine [cytosol] + Na+ [cytosol] | several | - | CLTRN and SLC6A18 | -
HMR_5790 | cysteine [cytosol] + Na+ [extracellular] + threonine [extracellular] -> cysteine [extracellular] + Na+ [cytosol] + threonine [cytosol] | several | - | SLC7A6 or SLC1A5 or SLC1A4 | -
HMR_5465_REV: (reversible) | cysteine [extracellular] + glycine [cytosol] -> cysteine [cytosol] + glycine [extracellular] | several | - | (SLC7A8 and SLC3A2) or SLC7A5 | -
HMR_5805 | cysteine [cytosol] + homoserine [extracellular] + Na+ [extracellular] -> cysteine [extracellular] + homoserine [cytosol] + Na+ [cytosol] | several | - | SLC7A6 | -
HMR_5492_REV: (reversible) | cysteine [extracellular] + glutamine [cytosol] -> cysteine [cytosol] + glutamine [extracellular] | several | - | (SLC7A10 and SLC3A2) or (SLC7A5 and SLC3A2) | -
HMR_5820 | cysteine [cytosol] + isoleucine [extracellular] + Na+ [extracellular] -> cysteine [extracellular] + isoleucine [cytosol] + Na+ [cytosol] | several | - | SLC7A6 | -
HMR_5504_REV: (reversible) | cysteine [extracellular] + serine [cytosol] -> cysteine [cytosol] + serine [extracellular] | several | - | SLC7A5 | -
HMR_5915 | cysteine [cytosol] + lysine [extracellular] -> cysteine [extracellular] + lysine [cytosol] | several | - | SLC7A9 and SLC7A6 and SLC3A1 | -
HMR_5515_REV: (reversible) | cysteine [extracellular] + methionine [cytosol] -> cysteine [cytosol] + methionine [extracellular] | several | - | SLC7A5 | -
HMR_5947 | cysteine [cytosol] + ornithine [extracellular] -> cysteine [extracellular] + ornithine [cytosol] | several | - | SLC7A9 and SLC7A6 and SLC3A1 | -
HMR_5525_REV: (reversible) | cysteine [extracellular] + tryptophan [cytosol] -> cysteine [cytosol] + tryptophan [extracellular] | several | - | SLC7A5 | -
HMR_5963 | cysteine [cytosol] + histidine [extracellular] -> cysteine [extracellular] + histidine [cytosol] | several | - | SLC7A9 and SLC7A6 and SLC3A1 | -
HMR_5534_REV: (reversible) | cysteine [extracellular] + phenylalanine [cytosol] -> cysteine [cytosol] + phenylalanine [extracellular] | several | - | SLC7A5 or ABCA1 | -
HMR_5513 | methionine [cytosol] + phenylalanine [extracellular] -> methionine [extracellular] + phenylalanine [cytosol] | several | - | SLC7A5 | -
HMR_5324 | methionine [extracellular] + Na+ [extracellular] -> methionine [cytosol] + Na+ [cytosol] | several | - | SLC6A15 or SLC38A1 or SLC38A2 or SLC38A4 or SLC6A19 or SLC22A5 or SLC6A14 | -
HMR_5073 | methionine [cytosol] -> methionine [extracellular] | several | - | (SLC7A8 and SLC3A2) or SLC7A2 or SLC7A5 or SLC36A1 or SLC7A1 or SLC43A1 or SLC7A7 or SLC7A3 or SLC43A2 or ENSG00000278550 | -
HMR_5516 | leucine [cytosol] + methionine [extracellular] -> leucine [extracellular] + methionine [cytosol] | several | - | SLC7A5 and SLC3A2 | -
HMR_5561 | homoserine [cytosol] + leucine [extracellular] -> homoserine [extracellular] + leucine [cytosol] | several | - | SLC7A5 | -
HMR_5797 | glycine [cytosol] + homoserine [extracellular] + Na+ [extracellular] -> glycine [extracellular] + homoserine [cytosol] + Na+ [cytosol] | several | - | SLC7A6 | -
HMR_5595 | glycine [extracellular] + leucine [cytosol] + Na+ [extracellular] -> glycine [cytosol] + leucine [extracellular] + Na+ [cytosol] | several | - | SLC7A6 or SLC7A5 | -
HMR_5632 | glycine [cytosol] + Na+ [extracellular] + serine [extracellular] -> glycine [extracellular] + Na+ [cytosol] + serine [cytosol] | several | - | SLC7A6 or SLC7A5 | -
HMR_5596 | glycine [extracellular] + Na+ [extracellular] + proline [cytosol] -> glycine [cytosol] + Na+ [cytosol] + proline [extracellular] | several | - | SLC7A6 or SLC7A5 | -
HMR_5647 | glycine [cytosol] + methionine [extracellular] + Na+ [extracellular] -> glycine [extracellular] + methionine [cytosol] + Na+ [cytosol] | several | - | SLC7A6 or SLC7A5 | -
HMR_5598 | glycine [extracellular] + Na+ [extracellular] + valine [cytosol] -> glycine [cytosol] + Na+ [cytosol] + valine [extracellular] | several | - | SLC7A6 or SLC7A5 | -
HMR_5662 | glycine [cytosol] + Na+ [extracellular] + tryptophan [extracellular] -> glycine [extracellular] + Na+ [cytosol] + tryptophan [cytosol] | several | - | SLC7A6 or SLC7A5 | -
HMR_5599 | glycine [extracellular] + Na+ [extracellular] + threonine [cytosol] -> glycine [cytosol] + Na+ [cytosol] + threonine [extracellular] | several | - | SLC7A6 or SLC7A5 | -
HMR_5677 | glycine [cytosol] + Na+ [extracellular] + phenylalanine [extracellular] -> glycine [extracellular] + Na+ [cytosol] + phenylalanine [cytosol] | several | - | SLC7A6 | -
HMR_5600 | glycine [extracellular] + homoserine [cytosol] + Na+ [extracellular] -> glycine [cytosol] + homoserine [extracellular] + Na+ [cytosol] | several | - | SLC7A6 or SLC7A5 | -
HMR_5692 | glycine [cytosol] + Na+ [extracellular] + tyrosine [extracellular] -> glycine [extracellular] + Na+ [cytosol] + tyrosine [cytosol] | several | - | SLC7A6 | -
HMR_5601 | glycine [extracellular] + isoleucine [cytosol] + Na+ [extracellular] -> glycine [cytosol] + isoleucine [extracellular] + Na+ [cytosol] | several | - | SLC7A6 or SLC7A5 | -
HMR_5722 | glycine [cytosol] + leucine [extracellular] + Na+ [extracellular] -> glycine [extracellular] + leucine [cytosol] + Na+ [cytosol] | several | - | SLC7A6 | -
HMR_5827 | glycine [extracellular] + lysine [cytosol] + Na+ [extracellular] -> glycine [cytosol] + lysine [extracellular] + Na+ [cytosol] | several | - | SLC7A6 | -
HMR_5737 | glycine [cytosol] + Na+ [extracellular] + proline [extracellular] -> glycine [extracellular] + Na+ [cytosol] + proline [cytosol] | several | - | SLC7A6 | -
HMR_5830 | glycine [extracellular] + histidine [cytosol] + Na+ [extracellular] -> glycine [cytosol] + histidine [extracellular] + Na+ [cytosol] | several | - | SLC7A6 | -
HMR_5767 | glycine [cytosol] + Na+ [extracellular] + valine [extracellular] -> glycine [extracellular] + Na+ [cytosol] + valine [cytosol] | several | - | SLC7A6 | -
HMR_6371 | glycine [extracellular] + H+ [extracellular] -> glycine [cytosol] + H+ [cytosol] | several | - | SLC36A1 or SLC36A4 or SLC36A3 or SLC36A2 | -
HMR_5782 | glycine [cytosol] + Na+ [extracellular] + threonine [extracellular] -> glycine [extracellular] + Na+ [cytosol] + threonine [cytosol] | several | - | SLC7A6 | -
HMR_7644 | D-alanine [cytosol] + glycine [extracellular] -> D-alanine [extracellular] + glycine [cytosol] | several | - | SLC7A10 and SLC3A2 | -
HMR_7645 | D-alanine [extracellular] + H+ [extracellular] -> D-alanine [cytosol] + H+ [cytosol] | several | - | SLC36A1 | -
HMR_7643 | D-alanine [cytosol] + glutamine [extracellular] -> D-alanine [extracellular] + glutamine [cytosol] | several | - | SLC7A10 and SLC3A2 | -
HMR_9190 | D-alanine [extracellular] -> D-alanine [cytosol] | several | - | SLC7A10 and SLC3A2 | -
HMR_7646 | D-alanine [cytosol] -> D-alanine [peroxisome] | several | - | SLC36A1 | -
HMR_7643_REV: (reversible) | D-alanine [extracellular] + glutamine [cytosol] -> D-alanine [cytosol] + glutamine [extracellular] | several | - | SLC7A10 and SLC3A2 | -
HMR_6380 | glutamine [extracellular] + H+ [cytosol] + Na+ [extracellular] -> glutamine [cytosol] + H+ [extracellular] + Na+ [cytosol] | several | - | SLC38A5 or SLC38A1 or SLC38A2 or SLC38A4 or SLC6A14 | -
HMR_5724 | glutamine [cytosol] + leucine [extracellular] + Na+ [extracellular] -> glutamine [extracellular] + leucine [cytosol] + Na+ [cytosol] | several | - | SLC7A6 | -
HMR_8733 | D-serine [cytosol] + glutamine [extracellular] -> D-serine [extracellular] + glutamine [cytosol] | several | - | SLC7A10 and SLC3A2 | -
HMR_9191: HMR 9191 | D-serine [extracellular] -> D-serine [cytosol] | several | - | SLC7A10 and SLC3A2 | -
HMR_8734 | D-serine [cytosol] + glycine [extracellular] -> D-serine [extracellular] + glycine [cytosol] | several | - | SLC7A10 and SLC3A2 | -
HMR_8733_REV: (reversible) | D-serine [extracellular] + glutamine [cytosol] -> D-serine [cytosol] + glutamine [extracellular] | several | - | SLC7A10 and SLC3A2 | -
GLNB0AT3tc: Glutamine Transport by B0At3 | chloride [extracellular] + glutamine [extracellular] + Na+ [extracellular] -> chloride [cytosol] + glutamine [cytosol] + Na+ [cytosol] | several | - | CLTRN and SLC6A18 | -
HMR_5739 | glutamine [cytosol] + Na+ [extracellular] + proline [extracellular] -> glutamine [extracellular] + Na+ [cytosol] + proline [cytosol] | several | - | SLC7A6 | -
HMR_5078_REV: (reversible) | glutamine [extracellular] -> glutamine [cytosol] | several | - | (SLC7A8 and SLC3A2) or SLC7A2 or SLC7A5 or SLC36A1 or SLC7A1 or SLC43A1 or SLC7A7 or SLC7A3 or SLC43A2 or ENSG00000278550 | -
HMR_5769 | glutamine [cytosol] + Na+ [extracellular] + valine [extracellular] -> glutamine [extracellular] + Na+ [cytosol] + valine [cytosol] | several | - | SLC7A6 | -
HMR_5459_REV: (reversible) | glutamine [extracellular] + glycine [cytosol] -> glutamine [cytosol] + glycine [extracellular] | several | - | SLC7A5 | -
HMR_5784 | glutamine [cytosol] + Na+ [extracellular] + threonine [extracellular] -> glutamine [extracellular] + Na+ [cytosol] + threonine [cytosol] | several | - | SLC7A6 or SLC1A5 | -
HMR_5487_REV: (reversible) | glutamine [extracellular] + serine [cytosol] -> glutamine [cytosol] + serine [extracellular] | several | - | SLC7A5 or SLC7A10 or SLC3A2 | -
HMR_5799 | glutamine [cytosol] + homoserine [extracellular] + Na+ [extracellular] -> glutamine [extracellular] + homoserine [cytosol] + Na+ [cytosol] | several | - | SLC7A6 | -
HMR_5488_REV: (reversible) | glutamine [extracellular] + methionine [cytosol] -> glutamine [cytosol] + methionine [extracellular] | several | - | SLC7A5 | -
HMR_5814 | glutamine [cytosol] + isoleucine [extracellular] + Na+ [extracellular] -> glutamine [extracellular] + isoleucine [cytosol] + Na+ [cytosol] | several | - | SLC7A6 | -
HMR_5489_REV: (reversible) | glutamine [extracellular] + tryptophan [cytosol] -> glutamine [cytosol] + tryptophan [extracellular] | several | - | SLC7A5 | -
HMR_5909 | glutamine [cytosol] + lysine [extracellular] -> glutamine [extracellular] + lysine [cytosol] | several | - | SLC7A9 and SLC7A6 and SLC3A1 | -
HMR_5490_REV: (reversible) | glutamine [extracellular] + phenylalanine [cytosol] -> glutamine [cytosol] + phenylalanine [extracellular] | several | - | SLC7A5 | -
HMR_5941 | glutamine [cytosol] + ornithine [extracellular] -> glutamine [extracellular] + ornithine [cytosol] | several | - | SLC7A9 and SLC7A6 and SLC3A1 | -
HMR_5491_REV: (reversible) | glutamine [extracellular] + tyrosine [cytosol] -> glutamine [cytosol] + tyrosine [extracellular] | several | - | SLC7A5 | -
HMR_5957 | glutamine [cytosol] + histidine [extracellular] -> glutamine [extracellular] + histidine [cytosol] | several | - | SLC7A9 and SLC7A6 and SLC3A1 | -
HMR_5493_REV: (reversible) | glutamine [extracellular] + leucine [cytosol] -> glutamine [cytosol] + leucine [extracellular] | several | - | SLC7A5 | -
HMR_5562 | isoleucine [cytosol] + leucine [extracellular] -> isoleucine [extracellular] + leucine [cytosol] | several | - | SLC7A5 | -
HMR_5577 | homoserine [cytosol] + isoleucine [extracellular] -> homoserine [extracellular] + isoleucine [cytosol] | several | - | SLC7A5 | -
HMR_5800 | homoserine [extracellular] + Na+ [extracellular] + serine [cytosol] -> homoserine [cytosol] + Na+ [cytosol] + serine [extracellular] | several | - | SLC7A6 | -
HMR_5441 | homoserine [cytosol] -> homoserine [extracellular] | several | - | SLC43A1 | -
HMR_5801 | homoserine [extracellular] + methionine [cytosol] + Na+ [extracellular] -> homoserine [cytosol] + methionine [extracellular] + Na+ [cytosol] | several | - | SLC7A6 | -
HMR_5510 | homoserine [cytosol] + serine [extracellular] -> homoserine [extracellular] + serine [cytosol] | several | - | SLC7A5 | -
HMR_5802 | homoserine [extracellular] + Na+ [extracellular] + tryptophan [cytosol] -> homoserine [cytosol] + Na+ [cytosol] + tryptophan [extracellular] | several | - | SLC7A6 | -
HMR_5521 | homoserine [cytosol] + methionine [extracellular] -> homoserine [extracellular] + methionine [cytosol] | several | - | SLC7A5 | -
HMR_5803 | homoserine [extracellular] + Na+ [extracellular] + phenylalanine [cytosol] -> homoserine [cytosol] + Na+ [cytosol] + phenylalanine [extracellular] | several | - | SLC7A6 | -
HMR_5531 | homoserine [cytosol] + tryptophan [extracellular] -> homoserine [extracellular] + tryptophan [cytosol] | several | - | SLC7A5 or ABCA1 | -
HMR_5804 | homoserine [extracellular] + Na+ [extracellular] + tyrosine [cytosol] -> homoserine [cytosol] + Na+ [cytosol] + tyrosine [extracellular] | several | - | SLC7A6 | -
HMR_5540 | homoserine [cytosol] + phenylalanine [extracellular] -> homoserine [extracellular] + phenylalanine [cytosol] | several | - | SLC7A5 or ABCA1 | -
HMR_5806 | homoserine [extracellular] + leucine [cytosol] + Na+ [extracellular] -> homoserine [cytosol] + leucine [extracellular] + Na+ [cytosol] | several | - | SLC7A6 | -
HMR_5548 | homoserine [cytosol] + tyrosine [extracellular] -> homoserine [extracellular] + tyrosine [cytosol] | several | - | SLC7A5 | -
HMR_5807 | homoserine [extracellular] + Na+ [extracellular] + proline [cytosol] -> homoserine [cytosol] + Na+ [cytosol] + proline [extracellular] | several | - | SLC7A6 | -
HMR_5566 | homoserine [cytosol] + proline [extracellular] -> homoserine [extracellular] + proline [cytosol] | several | - | SLC7A5 | -
HMR_5809 | homoserine [extracellular] + Na+ [extracellular] + valine [cytosol] -> homoserine [cytosol] + Na+ [cytosol] + valine [extracellular] | several | - | SLC7A6 | -
HMR_5573 | homoserine [cytosol] + valine [extracellular] -> homoserine [extracellular] + valine [cytosol] | several | - | SLC7A5 | -
HMR_5810 | homoserine [extracellular] + Na+ [extracellular] + threonine [cytosol] -> homoserine [cytosol] + Na+ [cytosol] + threonine [extracellular] | several | - | SLC7A6 | -
HMR_5575 | homoserine [cytosol] + threonine [extracellular] -> homoserine [extracellular] + threonine [cytosol] | several | - | SLC7A5 | -
HMR_5811 | homoserine [extracellular] + isoleucine [cytosol] + Na+ [extracellular] -> homoserine [cytosol] + isoleucine [extracellular] + Na+ [cytosol] | several | - | SLC7A6 | -
HMR_5645 | homoserine [cytosol] + Na+ [extracellular] + serine [extracellular] -> homoserine [extracellular] + Na+ [cytosol] + serine [cytosol] | several | - | SLC7A6 or SLC7A5 | -
HMR_5897 | homoserine [extracellular] + lysine [cytosol] + Na+ [extracellular] -> homoserine [cytosol] + lysine [extracellular] + Na+ [cytosol] | several | - | SLC7A6 | -
HMR_5660 | homoserine [cytosol] + methionine [extracellular] + Na+ [extracellular] -> homoserine [extracellular] + methionine [cytosol] + Na+ [cytosol] | several | - | SLC7A6 or SLC7A5 | -
HMR_5899 | homoserine [extracellular] + Na+ [extracellular] + ornithine [cytosol] -> homoserine [cytosol] + Na+ [cytosol] + ornithine [extracellular] | several | - | SLC7A6 | -
HMR_5675 | homoserine [cytosol] + Na+ [extracellular] + tryptophan [extracellular] -> homoserine [extracellular] + Na+ [cytosol] + tryptophan [cytosol] | several | - | SLC7A6 or SLC7A5 | -
HMR_5900 | histidine [cytosol] + homoserine [extracellular] + Na+ [extracellular] -> histidine [extracellular] + homoserine [cytosol] + Na+ [cytosol] | several | - | SLC7A6 | -
HMR_5333 | histidine [extracellular] + Na+ [extracellular] -> histidine [cytosol] + Na+ [cytosol] | several | - | SLC38A2 or SLC38A4 or SLC6A14 | -
HMR_5070 | histidine [cytosol] -> histidine [extracellular] | several | - | (SLC7A8 and SLC3A2) or SLC7A2 or SLC7A5 or SLC36A1 or SLC7A1 or SLC43A1 or SLC7A7 or SLC7A3 or SLC43A2 or ENSG00000278550 | -
HMR_5335 | H+ [cytosol] + histidine [extracellular] + 2 Na+ [extracellular] -> H+ [extracellular] + histidine [cytosol] + 2 Na+ [cytosol] | several | - | SLC38A3 | -
HMR_5580 | histidine [cytosol] + lysine [extracellular] -> histidine [extracellular] + lysine [cytosol] | several | - | SLC7A6 or SLC7A5 | -
HMR_5955 | glycine [cytosol] + histidine [extracellular] -> glycine [extracellular] + histidine [cytosol] | several | - | SLC7A9 and SLC7A6 and SLC3A1 | -
HMR_9616 | chloride [extracellular] + glycine [extracellular] + Na+ [extracellular] -> chloride [cytosol] + glycine [cytosol] + Na+ [cytosol] | several | - | SLC6A5 or SLC6A9 | -
HMR_5812 | glycine [cytosol] + isoleucine [extracellular] + Na+ [extracellular] -> glycine [extracellular] + isoleucine [cytosol] + Na+ [cytosol] | several | - | SLC7A6 | -
HMR_5460_REV: (reversible) | glycine [extracellular] + serine [cytosol] -> glycine [cytosol] + serine [extracellular] | several | - | SLC7A5 or SLC7A10 or SLC3A2 | -
HMR_5907 | glycine [cytosol] + lysine [extracellular] -> glycine [extracellular] + lysine [cytosol] | several | - | SLC7A9 and SLC7A6 and SLC3A1 | -
HMR_5461_REV: (reversible) | glycine [extracellular] + methionine [cytosol] -> glycine [cytosol] + methionine [extracellular] | several | - | SLC7A5 | -
HMR_5939 | glycine [cytosol] + ornithine [extracellular] -> glycine [extracellular] + ornithine [cytosol] | several | - | SLC7A9 and SLC7A6 and SLC3A1 | -
HMR_5462_REV: (reversible) | glycine [extracellular] + tryptophan [cytosol] -> glycine [cytosol] + tryptophan [extracellular] | several | - | SLC7A5 | -
HMR_7644_REV: (reversible) | D-alanine [extracellular] + glycine [cytosol] -> D-alanine [cytosol] + glycine [extracellular] | several | - | SLC7A10 and SLC3A2 | -
HMR_5463_REV: (reversible) | glycine [extracellular] + phenylalanine [cytosol] -> glycine [cytosol] + phenylalanine [extracellular] | several | - | SLC7A5 | -
HMR_8734_REV: (reversible) | D-serine [extracellular] + glycine [cytosol] -> D-serine [cytosol] + glycine [extracellular] | several | - | SLC7A10 and SLC3A2 | -
HMR_5464_REV: (reversible) | glycine [extracellular] + tyrosine [cytosol] -> glycine [cytosol] + tyrosine [extracellular] | several | - | SLC7A5 | -
GLYt2rL_REV: Transport of Glycine   via Proton Symport, Reversible, Lysosomal (reversible) | glycine [cytosol] + H+ [cytosol] -> glycine [lysosome] + H+ [lysosome] | several | 2.7.1.31 | SLC36A1 | -
HMR_5053 | glycine [lysosome] -> glycine [cytosol] | several | - | SLC36A1 | -
arm_GLYGLYCNc_REV: Hydrolysis of Glycylycine for Uptake (reversible) (arm) | 2 glycine -> pmet_GLYGLYCNc_REV | cytosol | - | CNDP2 or CNDP1 | -
GLYGLYCNc_REVNo1: Hydrolysis of Glycylycine for Uptake (reversible) (No1) | 4.4803e-06 prot_Q96KP4 [extracellular] + pmet_GLYGLYCNc_REV [cytosol] -> H2O [cytosol] + Glycyl-Glycine [cytosol] | several | - | CNDP2 | -
arm_GLYGLYCNc: Hydrolysis of Glycylycine for Uptake (arm) | H2O + Glycyl-Glycine -> pmet_GLYGLYCNc | cytosol | - | CNDP2 or CNDP1 | -
GLYGLYCNcNo1: Hydrolysis of Glycylycine for Uptake (No1) | 4.4803e-06 prot_Q96KP4 [extracellular] + pmet_GLYGLYCNc [cytosol] -> 2 glycine [cytosol] | several | - | CNDP2 | -
GLYSARCNc_REVNo1: Hydrolysis of Glycylsarcosine for Uptake (reversible) (No1) | glycine [cytosol] + sarcosine [cytosol] + 6.6677e-06 prot_O14773 [extracellular] -> H2O [cytosol] + Glycylsarcosine [cytosol] | several | - | TPP1 | -
GLYSARCNcNo1: Hydrolysis of Glycylsarcosine for Uptake (No1) | H2O [cytosol] + Glycylsarcosine [cytosol] + 6.6677e-06 prot_O14773 [extracellular] -> glycine [cytosol] + sarcosine [cytosol] | several | - | TPP1 | -
PROGLYPRO1c_REVNo1: Hydrolysis of Glycylproline (reversible) (No1) | glycine [cytosol] + proline [cytosol] + 4.067e-07 prot_P12955 [extracellular] -> H2O [cytosol] + L-Prolinylglycine [cytosol] | several | - | PEPD | -
PROGLYPRO1cNo1: Hydrolysis of Glycylproline (No1) | H2O [cytosol] + L-Prolinylglycine [cytosol] + 4.067e-07 prot_P12955 [extracellular] -> glycine [cytosol] + proline [cytosol] | several | - | PEPD | -
arm_GLYLEUHYDROc_REV: Hydrolysis of Glycylleucine (reversible) (arm) | glycine + leucine -> pmet_GLYLEUHYDROc_REV | cytosol | - | DPEP1 or CNDP2 | -
GLYLEUHYDROc_REVNo1: Hydrolysis of Glycylleucine (reversible) (No1) | 1.9841e-07 prot_P16444 [extracellular] + pmet_GLYLEUHYDROc_REV [cytosol] -> H2O [cytosol] + Glycylleucine [cytosol] | several | - | DPEP1 | -
arm_GLYLEUHYDROc: Hydrolysis of Glycylleucine (arm) | H2O + Glycylleucine -> pmet_GLYLEUHYDROc | cytosol | - | DPEP1 or CNDP2 | -
GLYLEUHYDROcNo1: Hydrolysis of Glycylleucine (No1) | 1.9841e-07 prot_P16444 [extracellular] + pmet_GLYLEUHYDROc [cytosol] -> glycine [cytosol] + leucine [cytosol] | several | - | DPEP1 | -
GLYPROPRO1c_REVNo1: Hydrolysis of Prolylglycine (reversible) (No1) | glycine [cytosol] + proline [cytosol] + 4.067e-07 prot_P12955 [extracellular] -> H2O [cytosol] + Glycylproline [cytosol] | several | - | PEPD | -
GLYPROPRO1cNo1: Hydrolysis of Prolylglycine (No1) | H2O [cytosol] + Glycylproline [cytosol] + 4.067e-07 prot_P12955 [extracellular] -> glycine [cytosol] + proline [cytosol] | several | - | PEPD | -
HMR_5087 | proline [cytosol] -> proline [extracellular] | several | - | SLC7A2 or SLC7A8 or SLC7A5 or SLC36A1 or SLC7A1 or SLC43A1 or SLC7A7 or SLC7A3 or SLC43A2 or ENSG00000278550 | -
HMR_5322 | Na+ [extracellular] + proline [extracellular] -> Na+ [cytosol] + proline [cytosol] | several | - | SLC6A7 or SLC6A15 or SLC38A1 or SLC38A2 or SLC38A4 or SLC6A20 | -
HMR_5506 | proline [cytosol] + serine [extracellular] -> proline [extracellular] + serine [cytosol] | several | - | SLC7A5 | -
HMR_5517 | methionine [cytosol] + proline [extracellular] -> methionine [extracellular] + proline [cytosol] | several | - | SLC7A5 | -
HMR_5522 | isoleucine [cytosol] + methionine [extracellular] -> isoleucine [extracellular] + methionine [cytosol] | several | - | SLC7A5 | -
HMR_5815 | isoleucine [extracellular] + Na+ [extracellular] + serine [cytosol] -> isoleucine [cytosol] + Na+ [cytosol] + serine [extracellular] | several | - | SLC7A6 | -
HMR_5092 | isoleucine [cytosol] -> isoleucine [extracellular] | several | - | (SLC7A8 and SLC3A2) or SLC7A2 or SLC7A5 or SLC36A1 or SLC7A1 or SLC43A1 or SLC7A7 or SLC7A3 or SLC43A2 or ENSG00000278550 | -
HMR_5816 | isoleucine [extracellular] + methionine [cytosol] + Na+ [extracellular] -> isoleucine [cytosol] + methionine [extracellular] + Na+ [cytosol] | several | - | SLC7A6 | -
HMR_5511 | isoleucine [cytosol] + serine [extracellular] -> isoleucine [extracellular] + serine [cytosol] | several | - | SLC7A5 | -
HMR_5817 | isoleucine [extracellular] + Na+ [extracellular] + tryptophan [cytosol] -> isoleucine [cytosol] + Na+ [cytosol] + tryptophan [extracellular] | several | - | SLC7A6 | -
HMR_5532 | isoleucine [cytosol] + tryptophan [extracellular] -> isoleucine [extracellular] + tryptophan [cytosol] | several | - | SLC7A5 or ABCA1 | -
HMR_5818 | isoleucine [extracellular] + Na+ [extracellular] + phenylalanine [cytosol] -> isoleucine [cytosol] + Na+ [cytosol] + phenylalanine [extracellular] | several | - | SLC7A6 | -
HMR_5541 | isoleucine [cytosol] + phenylalanine [extracellular] -> isoleucine [extracellular] + phenylalanine [cytosol] | several | - | SLC7A5 or ABCA1 | -
HMR_5819 | isoleucine [extracellular] + Na+ [extracellular] + tyrosine [cytosol] -> isoleucine [cytosol] + Na+ [cytosol] + tyrosine [extracellular] | several | - | SLC7A6 | -
HMR_5549 | isoleucine [cytosol] + tyrosine [extracellular] -> isoleucine [extracellular] + tyrosine [cytosol] | several | - | SLC7A5 | -
HMR_5821 | isoleucine [extracellular] + leucine [cytosol] + Na+ [extracellular] -> isoleucine [cytosol] + leucine [extracellular] + Na+ [cytosol] | several | - | SLC7A6 | -
HMR_5567 | isoleucine [cytosol] + proline [extracellular] -> isoleucine [extracellular] + proline [cytosol] | several | - | SLC7A5 | -
HMR_5822 | isoleucine [extracellular] + Na+ [extracellular] + proline [cytosol] -> isoleucine [cytosol] + Na+ [cytosol] + proline [extracellular] | several | - | SLC7A6 | -
HMR_5574 | isoleucine [cytosol] + valine [extracellular] -> isoleucine [extracellular] + valine [cytosol] | several | - | SLC7A5 | -
HMR_5824 | isoleucine [extracellular] + Na+ [extracellular] + valine [cytosol] -> isoleucine [cytosol] + Na+ [cytosol] + valine [extracellular] | several | - | SLC7A6 | -
HMR_5576 | isoleucine [cytosol] + threonine [extracellular] -> isoleucine [extracellular] + threonine [cytosol] | several | - | SLC7A5 | -
HMR_5825 | isoleucine [extracellular] + Na+ [extracellular] + threonine [cytosol] -> isoleucine [cytosol] + Na+ [cytosol] + threonine [extracellular] | several | - | SLC7A6 | -
HMR_5646 | isoleucine [cytosol] + Na+ [extracellular] + serine [extracellular] -> isoleucine [extracellular] + Na+ [cytosol] + serine [cytosol] | several | - | SLC7A6 or SLC7A5 | -
HMR_5826 | homoserine [cytosol] + isoleucine [extracellular] + Na+ [extracellular] -> homoserine [extracellular] + isoleucine [cytosol] + Na+ [cytosol] | several | - | SLC7A6 | -
HMR_6379 | homoserine [extracellular] + Na+ [extracellular] -> homoserine [cytosol] + Na+ [cytosol] | several | - | SLC7A2 or SLC7A1 or SLC7A3 | -
HMR_5690 | homoserine [cytosol] + Na+ [extracellular] + phenylalanine [extracellular] -> homoserine [extracellular] + Na+ [cytosol] + phenylalanine [cytosol] | several | - | SLC7A6 | -
HMR_6383 | H+ [cytosol] + homoserine [extracellular] + Na+ [extracellular] -> H+ [extracellular] + homoserine [cytosol] + Na+ [cytosol] | several | - | SLC7A2 or SLC7A1 or SLC7A3 | -
HMR_5705 | homoserine [cytosol] + Na+ [extracellular] + tyrosine [extracellular] -> homoserine [extracellular] + Na+ [cytosol] + tyrosine [cytosol] | several | - | SLC7A6 | -
HMR_5441_REV: (reversible) | homoserine [extracellular] -> homoserine [cytosol] | several | - | SLC43A1 | -
HMR_5735 | homoserine [cytosol] + leucine [extracellular] + Na+ [extracellular] -> homoserine [extracellular] + leucine [cytosol] + Na+ [cytosol] | several | - | SLC7A6 | -
HMR_5510_REV: (reversible) | homoserine [extracellular] + serine [cytosol] -> homoserine [cytosol] + serine [extracellular] | several | - | SLC7A5 | -
HMR_5750 | homoserine [cytosol] + Na+ [extracellular] + proline [extracellular] -> homoserine [extracellular] + Na+ [cytosol] + proline [cytosol] | several | - | SLC7A6 | -
HMR_5521_REV: (reversible) | homoserine [extracellular] + methionine [cytosol] -> homoserine [cytosol] + methionine [extracellular] | several | - | SLC7A5 | -
HMR_5780 | homoserine [cytosol] + Na+ [extracellular] + valine [extracellular] -> homoserine [extracellular] + Na+ [cytosol] + valine [cytosol] | several | - | SLC7A6 | -
HMR_5531_REV: (reversible) | homoserine [extracellular] + tryptophan [cytosol] -> homoserine [cytosol] + tryptophan [extracellular] | several | - | SLC7A5 or ABCA1 | -
HMR_5795 | homoserine [cytosol] + Na+ [extracellular] + threonine [extracellular] -> homoserine [extracellular] + Na+ [cytosol] + threonine [cytosol] | several | - | SLC7A6 | -
HMR_5540_REV: (reversible) | homoserine [extracellular] + phenylalanine [cytosol] -> homoserine [cytosol] + phenylalanine [extracellular] | several | - | SLC7A5 or ABCA1 | -
HMR_5921 | homoserine [cytosol] + lysine [extracellular] -> homoserine [extracellular] + lysine [cytosol] | several | - | SLC7A9 and SLC7A6 and SLC3A1 | -
HMR_5548_REV: (reversible) | homoserine [extracellular] + tyrosine [cytosol] -> homoserine [cytosol] + tyrosine [extracellular] | several | - | SLC7A5 | -
HMR_5953 | homoserine [cytosol] + ornithine [extracellular] -> homoserine [extracellular] + ornithine [cytosol] | several | - | SLC7A9 and SLC7A6 and SLC3A1 | -
HMR_5561_REV: (reversible) | homoserine [extracellular] + leucine [cytosol] -> homoserine [cytosol] + leucine [extracellular] | several | - | SLC7A5 | -
HMR_5969 | histidine [extracellular] + homoserine [cytosol] -> histidine [cytosol] + homoserine [extracellular] | several | - | SLC7A9 and SLC7A6 and SLC3A1 | -
HMR_5585 | histidine [cytosol] + ornithine [extracellular] -> histidine [extracellular] + ornithine [cytosol] | several | - | SLC7A6 or SLC7A5 | -
HMR_5958 | histidine [extracellular] + serine [cytosol] -> histidine [cytosol] + serine [extracellular] | several | - | SLC7A9 and SLC7A6 and SLC3A1 | -
HMR_5845 | histidine [cytosol] + Na+ [extracellular] + serine [extracellular] -> histidine [extracellular] + Na+ [cytosol] + serine [cytosol] | several | - | SLC7A6 | -
HMR_5959 | histidine [extracellular] + methionine [cytosol] -> histidine [cytosol] + methionine [extracellular] | several | - | SLC7A9 and SLC7A6 and SLC3A1 | -
HMR_5850 | histidine [cytosol] + methionine [extracellular] + Na+ [extracellular] -> histidine [extracellular] + methionine [cytosol] + Na+ [cytosol] | several | - | SLC7A6 | -
HMR_5960 | histidine [extracellular] + tryptophan [cytosol] -> histidine [cytosol] + tryptophan [extracellular] | several | - | SLC7A9 and SLC7A6 and SLC3A1 | -
HMR_5855 | histidine [cytosol] + Na+ [extracellular] + tryptophan [extracellular] -> histidine [extracellular] + Na+ [cytosol] + tryptophan [cytosol] | several | - | SLC7A6 | -
HMR_5961 | histidine [extracellular] + phenylalanine [cytosol] -> histidine [cytosol] + phenylalanine [extracellular] | several | - | SLC7A9 and SLC7A6 and SLC3A1 | -
HMR_5860 | histidine [cytosol] + Na+ [extracellular] + phenylalanine [extracellular] -> histidine [extracellular] + Na+ [cytosol] + phenylalanine [cytosol] | several | - | SLC7A6 | -
HMR_5962 | histidine [extracellular] + tyrosine [cytosol] -> histidine [cytosol] + tyrosine [extracellular] | several | - | SLC7A9 and SLC7A6 and SLC3A1 | -
HMR_5865 | histidine [cytosol] + Na+ [extracellular] + tyrosine [extracellular] -> histidine [extracellular] + Na+ [cytosol] + tyrosine [cytosol] | several | - | SLC7A6 | -
HMR_5964 | histidine [extracellular] + leucine [cytosol] -> histidine [cytosol] + leucine [extracellular] | several | - | SLC7A9 and SLC7A6 and SLC3A1 | -
HMR_5875 | histidine [cytosol] + leucine [extracellular] + Na+ [extracellular] -> histidine [extracellular] + leucine [cytosol] + Na+ [cytosol] | several | - | SLC7A6 | -
HMR_5965 | histidine [extracellular] + proline [cytosol] -> histidine [cytosol] + proline [extracellular] | several | - | SLC7A9 and SLC7A6 and SLC3A1 | -
HMR_5880 | histidine [cytosol] + Na+ [extracellular] + proline [extracellular] -> histidine [extracellular] + Na+ [cytosol] + proline [cytosol] | several | - | SLC7A6 | -
HMR_5967 | histidine [extracellular] + valine [cytosol] -> histidine [cytosol] + valine [extracellular] | several | - | SLC7A9 and SLC7A6 and SLC3A1 | -
HMR_5890 | histidine [cytosol] + Na+ [extracellular] + valine [extracellular] -> histidine [extracellular] + Na+ [cytosol] + valine [cytosol] | several | - | SLC7A6 | -
HMR_5968 | histidine [extracellular] + threonine [cytosol] -> histidine [cytosol] + threonine [extracellular] | several | - | SLC7A9 and SLC7A6 and SLC3A1 | -
HMR_5895 | histidine [cytosol] + Na+ [extracellular] + threonine [extracellular] -> histidine [extracellular] + Na+ [cytosol] + threonine [cytosol] | several | - | SLC7A6 | -
HMR_5970 | histidine [extracellular] + isoleucine [cytosol] -> histidine [cytosol] + isoleucine [extracellular] | several | - | SLC7A9 and SLC7A6 and SLC3A1 | -
HMR_5905 | histidine [cytosol] + isoleucine [extracellular] + Na+ [extracellular] -> histidine [extracellular] + isoleucine [cytosol] + Na+ [cytosol] | several | - | SLC7A6 | -
HMR_6384 | H+ [cytosol] + histidine [extracellular] + Na+ [extracellular] -> H+ [extracellular] + histidine [cytosol] + Na+ [cytosol] | several | - | SLC38A5 or SLC38A2 or SLC6A14 | -
HMR_6313 | H+ [cytosol] + histidine [cytosol] + ornithine [mitochondria] -> H+ [mitochondria] + histidine [mitochondria] + ornithine [cytosol] | several | - | SLC25A15 or SLC25A2 | -
HMR_6314 | histidine [mitochondria] + ornithine [cytosol] + H+ [inner mitochondria] -> H+ [mitochondria] + histidine [cytosol] + ornithine [mitochondria] | several | - | SLC25A15 or SLC25A2 | -
HMR_5105 | H+ [cytosol] + ornithine [mitochondria] -> H+ [mitochondria] + ornithine [cytosol] | several | - | SLC25A15 or SLC25A2 | -
HMR_5844 | Na+ [extracellular] + ornithine [cytosol] + serine [extracellular] -> Na+ [cytosol] + ornithine [extracellular] + serine [cytosol] | several | - | SLC7A6 | -
HMR_5579 | lysine [cytosol] + ornithine [extracellular] -> lysine [extracellular] + ornithine [cytosol] | several | - | SLC7A6 or SLC7A5 | -
HMR_5071 | lysine [extracellular] -> lysine [cytosol] | several | - | SLC7A2 or SLC38A4 or SLC7A1 or SLC7A3 | -